One subsystem of AGORA2 Enterococcus faecalis ERV129, a genome-scale metabolic model of Enterococcus faecalis ERV129, version 2.01: 6 reactions and 10 genes.

- N-Acetyl-D-galactosaminyl-1,4-beta-N-acetylneuraminyl-2,3-alpha-D- galactosyl-1,4-beta-D-glucosylceramide + H2O ⇌ N-acetylneuraminate + GA2 in the cytosol. N-Acetyl-D-galactosaminyl-(N-acetylneuraminyl)-D-galactosyl-D-glucosylceramide Hydrolase, encoded by WP_010715114.1 or HMPREF1330_RS11760 or HMPREF1330_RS09985 or HMPREF1330_RS07980 or HMPREF1330_RS08005.
- beta-D-Galactosyl-1,4-beta-D-glucosylceramide + N-acetylneuraminate ⇌ alpha-N-acetylneuraminosyl-(2->3)-beta-D-galactosyl-(1->4)-beta-D-glucosylceramide(1-) + H2O in the cytosol. (N-Acetylneuraminyl)-D-galactosyl-D-glucosylceramide hydrolase, encoded by WP_010715114.1 or HMPREF1330_RS11760 or HMPREF1330_RS08005 or HMPREF1330_RS07980 or HMPREF1330_RS09985.
- beta-D-Galactosyl-1,4-beta-D-glucosylceramide + H2O ⇌ D-Galactose + D-glucosyl-N-acylsphingosine in the cytosol. beta-D-Galactosyl-1,4-beta-D-glucosylceramide galactohydrolase, encoded by HMPREF1330_RS10920 or WP_033591986.1.
- beta-D-Galactosyl-1,4-beta-D-glucosylceramide + H2O ⇌ beta D-Galactose + D-glucosyl-N-acylsphingosine in the cytosol. beta-D-Galactosyl-1,4-beta-D-glucosylceramide galactohydrolase, encoded by HMPREF1330_RS10920 or WP_033591986.1.
- H2O + sphingomyelin betaine → choline phosphate(1-) + N-acylsphingosine + H+ in the cytosol. Sphingomyelin Phosphodiesterase (EC 3.1.4.12), encoded by HMPREF1330_RS16810 or WP_002415846.1 or HMPREF1330_RS06030.
- N-acetylneuraminosyl-D-galactosyl-N-acetyl-D-galactosaminyl-(N-acetylneuraminosyl)-D-galactosyl-D-glucosylceramide dianion + H2O → N-acetylneuraminate + ganglioside GM1 in the cytosol. Sialidase, Cytosol (Neu2), encoded by HMPREF1330_RS07980 or HMPREF1330_RS08005 or HMPREF1330_RS09985 or HMPREF1330_RS11760 or WP_010715114.1.

Subsystem: Sphingolipid metabolism